One subsystem of bin6.mdl (vicru93/Community-scale-metabolic-modelling-in-AD), a genome-scale metabolic model of an organism or community that the file does not name: 12 reactions and 4 genes.
The model file names no subsystems; reactions are grouped by the subsystem or pathway that their identifiers have in BiGG, VMH, KEGG or MetaCyc, so a group may be only a fragment of its pathway.

- UDP-N-acetylglucosamine + H+ + HMA → UDP-3-O-(beta-hydroxymyristoyl)-N-acetylglucosamine + ACP in the cytosol. (R)-3-Hydroxytetradecanoly-[acyl-carrier-protein]:UDP-N-acetyl-glucosamine 3-O-(3-hydroxytetradecanoyl)transferase (EC 2.3.1.129), encoded by bin6.fa_assembly.RAST.CDS.1038_mRNA and bin6.fa_assembly.RAST.CDS.1038.
- H2O + UDP-3-O-(beta-hydroxymyristoyl)-N-acetylglucosamine → Acetate + UDP-3-O-(beta-hydroxymyristoyl)-D-glucosamine in the cytosol. UDP-3-O-[(3R)-3-hydroxymyristoyl]-N-acetylglucosamine amidohydrolase (EC 3.5.1.108), no gene assigned.
- UDP-3-O-(beta-hydroxymyristoyl)-D-glucosamine + HMA → UDP-2,3-bis(3-hydroxytetradecanoyl)glucosamine + ACP in the cytosol. (3R)-3-hydroxymyristoyl-[acyl-carrier protein]:UDP-3-O-[(3R)-3-hydroxymyristoyl]-alpha-D-glucosamine N-acetyltransferase (EC 2.3.1.191), no gene assigned.
- UDP-2,3-bis(3-hydroxytetradecanoyl)glucosamine + Lipid X → UDP + Lipid A disaccharide in the cytosol. UDP-2,3-bis(3-hydroxytetradecanoyl)glucosamine:2,3-bis-(3-hydroxytetradecanoyl)-alpha-D-glucosaminyl-1-phosphate 2,3-bis(3-hydroxytetradecanoyl)-glucosaminyltransferase (EC 2.4.1.182), no gene assigned.
- Lipid A disaccharide + ATP → Lipid IV(A) + ADP + H+ in the cytosol. ATP:2,3,2',3'-tetrakis(3-hydroxytetradecanoyl)-D-glucosaminyl-beta-D-1,6-glucosaminyl-alpha-phosphate 4-O'-phosphotransferase (EC 2.7.1.130), no gene assigned.
- CMP-KDO + Lipid IV(A) → CMP + H+ + KDO-lipid IV(A) in the cytosol. CMP-3-deoxy-D-manno-oct-2-ulosonate:lipid IVA 3-deoxy-D-manno-oct-2-ulosonate transferase (EC 2.4.99.12), no gene assigned.
- KDO-lipid IV(A) + CMP-KDO → CMP + H+ + kdo2-lipid iva in the cytosol. CMP-3-deoxy-D-manno-oct-2-ulosonate:(KDO)-lipid IVA 3-deoxy-D-manno-oct-2-ulosonate transferase (EC 2.4.99.13), no gene assigned.
- kdo2-lipid iva + Dodecanoyl-ACP → Lauroyl-KDO2-lipid IV(A) + ACP in the cytosol. Endotoxin Synthesis (lauroyl transferase) (EC 2.3.1.-, 2.3.1.241), no gene assigned.
- H2O + UDP-2,3-bis(3-hydroxytetradecanoyl)glucosamine → 2 H+ + UMP + Lipid X in the cytosol. UDP-2,3-bis[(3R)-3-hydroxymyristoyl]-alpha-D-glucosamine 2,3-bis[(3R)-3-hydroxymyristoyl]-beta-D-glucosaminyl 1-phosphate phosphohydrolase (EC 3.6.1.54), no gene assigned.
- H2O + Phosphoenolpyruvate + D-Arabinose5-phosphate → 3-Deoxy-D-manno-octulosonate8-phosphate + Phosphate in the cytosol. phosphoenolpyruvate:D-arabinose-5-phosphate C-(1-carboxyvinyl)transferase (phosphate-hydrolysing, 2-carboxy-2-oxoethyl-forming) (EC 2.5.1.55, 4.1.2.16), no gene assigned.
- H2O + 3-Deoxy-D-manno-octulosonate8-phosphate → Phosphate + KDO in the cytosol. 3-Deoxy-D-manno-octulosonate-8-phosphate 8-phosphohydrolase (EC 3.1.3.45), no gene assigned.
- CTP + KDO → PPi + H+ + CMP-KDO in the cytosol. CTP:3-deoxy-D-manno-octulosonate cytidylyltransferase (EC 2.7.7.38), encoded by bin6.fa_assembly.RAST.CDS.1528_mRNA and bin6.fa_assembly.RAST.CDS.1528.

Subsystem: Lipopolysaccharide biosynthesis